Citrate cycle (TCA cycle) in Saccharomyces cerevisiae S288C
Subsystem of The Consensus Genome-Scale Metabolic Model of Yeast (hongzhonglu/digital_cell_course), a genome-scale metabolic model of Saccharomyces cerevisiae S288C. It holds 13 reactions and 22 genes.

1. citrate synthase, peroxisomal, EC 2.3.3.16
   acetyl-CoA + H2O + oxaloacetate -> citrate + coenzyme A + H+  (peroxisome)
   Genes: CIT2
   Evidence: PMID 10587442

2. fumarase, cytoplasmic, EC 4.2.1.2
   fumarate + H2O <-> (S)-malate  (cytoplasm)
   Genes: FUM1
   Evidence: PMID 11585823, 20231875

3. malate dehydrogenase, cytoplasmic, EC 1.1.1.37
   (S)-malate + NAD <-> H+ + NADH + oxaloacetate  (cytoplasm)
   Genes: MDH2
   Evidence: PMID 11914276

4. isocitrate dehydrogenase (NAD+), EC 1.1.1.41
   isocitrate + NAD -> 2-oxoglutarate + carbon dioxide + NADH  (mitochondrion)
   Genes: IDH1 and IDH2
   Evidence: PMID 1644826

5. oxoglutarate dehydrogenase (lipoamide), EC 1.2.4.2, 1.8.1.4, 2.3.1.61
   2-oxoglutarate + H+ + lipoamide -> carbon dioxide + S(8)-succinyldihydrolipoamide  (mitochondrion)
   Genes: (KGD2 and LPD1 and KGD1 and KGD4) or (KGD2 and LPD1 and KGD1)
   Evidence: PMID 10224250

6. oxoglutarate dehydrogenase (dihydrolipoamide S-succinyltransferase), EC 1.2.4.2, 1.8.1.4, 2.3.1.61
   coenzyme A + S(8)-succinyldihydrolipoamide -> dihydrolipoamide + succinyl-CoA  (mitochondrion)
   Genes: (KGD2 and LPD1 and KGD1 and KGD4) or (KGD2 and LPD1 and KGD1)
   Evidence: PMID 2178788

7. succinate-CoA ligase (ADP-forming), EC 6.2.1.5
   ADP + phosphate + succinyl-CoA -> ATP + coenzyme A + succinate  (mitochondrion)
   Genes: LSC2 and LSC1
   Evidence: PMID 9874242

8. fumarate reductase, EC 1.3.1.6
   FADH2 + fumarate <-> FAD + H+ + succinate  (mitochondrion)
   Genes: FRD1
   Evidence: PMID 22672422, 8946166, 9587404
   Note: model.S(606,350) curated (PR #222)

9. succinate dehydrogenase (ubiquinone-6), EC 1.3.5.1
   succinate + ubiquinone-6 <-> fumarate + ubiquinol-6  (mitochondrion)
   Genes: (SDH4 and SDH9 and SDH3 and SDH2) or (SDH4 and SDH3 and SDH1 and SDH2) or (SHH4 and SDH9 and SDH3 and SDH2)
   Evidence: PMID 9929002

10. fumarase, EC 4.2.1.2
   fumarate + H2O <-> (S)-malate  (mitochondrion)
   Genes: FUM1
   Evidence: PMID 9627400

11. malate dehydrogenase, EC 1.1.1.37
   (S)-malate + NAD <-> H+ + NADH + oxaloacetate  (mitochondrion)
   Genes: MDH1
   Evidence: PMID 9175438

12. citrate synthase, EC 2.3.3.1
   acetyl-CoA + H2O + oxaloacetate -> citrate + coenzyme A + H+  (mitochondrion)
   Genes: CIT1 or CIT3
   Evidence: PMID 9140965

13. isocitrate dehydrogenase, EC 1.1.1.42
   isocitrate + NADP(+) -> 2-oxoglutarate + carbon dioxide + NADPH  (mitochondrion)
   Genes: IDP1
   Evidence: PMID 1989987, 8099357

Genes: CIT1, CIT3, CIT2, FUM1, FRD1, IDH1, IDH2, MDH1, MDH2, KGD2, LPD1, KGD1, KGD4, SDH4, SDH9, SDH3, SDH2, SDH1, SHH4, LSC2, LSC1, IDP1